Biosynthesis of cofactors - Paraburkholderia ginsengisoli (part 2 of 2)
KEGG pathway pgis01240
Organism: Paraburkholderia ginsengisoli (Prokaryotes > Bacteria > Betaproteobacteria > Paraburkholderia)
Projected from a reference pathway through KEGG orthologs, so not all of it need apply to this organism.

Cobalamin biosynthesis, aerobic, uroporphyrinogen III => precorrin 2 => cobyrinate a,c-diamide (module M00925, partly present):
2) Precorrin 2 => Precorrin 3A. S-Adenosyl-L-methionine + Precorrin 2 <=> S-Adenosyl-L-homocysteine + Precorrin 3A + H+ (R03948, EC 2.1.1.130). Catalysed by precorrin-2/cobalt-factor-2 C20-methyltransferase: I6I06_23415.
3) Precorrin 3A => Precorrin 3B. Precorrin 3A + Oxygen + NADH + H+ <=> Precorrin 3B + NAD+ + H2O (R05217, EC 1.14.13.83). Catalysed by precorrin-3B synthase: I6I06_23405.
4) Precorrin 3B => Precorrin 4. S-Adenosyl-L-methionine + Precorrin 3B <=> S-Adenosyl-L-homocysteine + Precorrin 4 (R05180, EC 2.1.1.131). Catalysed by cobalt-precorrin 5A hydrolase / cobalt-factor III methyltransferase / precorrin-3B C17-methyltransferase: cobJ.
5) Precorrin 4 => Precorrin 5. S-Adenosyl-L-methionine + Precorrin 4 <=> S-Adenosyl-L-homocysteine + Precorrin 5 (R05181, EC 2.1.1.133). Catalysed by precorrin-4/cobalt-precorrin-4 C11-methyltransferase: cobM.
6) Precorrin 5 => Precorrin 6X. Reaction R05219. No gene is listed for this step.
7) Precorrin 6X => Precorrin 6Y. Precorrin 6Y + NADP+ <=> Precorrin 6X + NADPH + H+ (R05150, EC 1.3.1.54). Catalysed by precorrin-6A/cobalt-precorrin-6A reductase: I6I06_23390.
8) Precorrin 6Y => Precorrin 8X. 2 S-Adenosyl-L-methionine + Precorrin 6Y <=> 2 S-Adenosyl-L-homocysteine + Precorrin 8X + CO2 (R05149, EC 2.1.1.132). Catalysed by precorrin-6B C5,15-methyltransferase / cobalt-precorrin-6B C5,C15-methyltransferase: I6I06_23400.
9) Precorrin 8X <=> Hydrogenobyrinate (R05177, EC 5.4.99.61). Catalysed by precorrin-8X/cobalt-precorrin-8 methylmutase: I6I06_23410.
10) Hydrogenobyrinate => Hydrogenobyrinate a,c diamide. Hydrogenobyrinate + 2 L-Glutamine + 2 ATP + 2 H2O <=> Hydrogenobyrinate a,c diamide + 2 Orthophosphate + 2 L-Glutamate + 2 ADP (R05224, EC 6.3.5.9). Catalysed by cobyrinic acid a,c-diamide synthase: I6I06_21755.
11) Hydrogenobyrinate a,c diamide => Cob(II)yrinate a,c diamide. Hydrogenobyrinate a,c diamide + Cobalt ion + ATP + H2O <=> Cob(II)yrinate a,c diamide + Orthophosphate + ADP + H+ (R05227, EC 6.6.1.2). Catalysed by cobaltochelatase CobN: cobN (I6I06_21780); cobaltochelatase CobS: I6I06_23170.

Pimeloyl-ACP biosynthesis, BioC-BioH pathway, malonyl-ACP => pimeloyl-ACP (module M00572, partly present):
1) Malonyl-[acyl-carrier protein] => Malonyl-[acp] methyl ester. S-Adenosyl-L-methionine + Malonyl-[acyl-carrier protein] <=> S-Adenosyl-L-homocysteine + Malonyl-[acp] methyl ester (R09543, EC 2.1.1.197). Catalysed by malonyl-CoA O-methyltransferase: I6I06_10010.
2) Malonyl-[acp] methyl ester => 3-Ketoglutaryl-[acp] methyl ester. Malonyl-[acp] methyl ester + Malonyl-[acyl-carrier protein] <=> 3-Ketoglutaryl-[acp] methyl ester + CO2 + Acyl-carrier protein (R10115, EC 2.3.1.179, 2.3.1.41). Catalysed by 3-oxoacyl-[acyl-carrier-protein] synthase I: I6I06_16280, I6I06_16300; 3-oxoacyl-[acyl-carrier-protein] synthase II: fabF (I6I06_00230), I6I06_16295.
3) 3-Ketoglutaryl-[acp] methyl ester => 3-Hydroxyglutaryl-[acp] methyl ester. 3-Ketoglutaryl-[acp] methyl ester + NADPH + H+ <=> 3-Hydroxyglutaryl-[acp] methyl ester + NADP+ (R10116, EC 1.1.1.100). Catalysed by 3-oxoacyl-[acyl-carrier protein] reductase: fabG (I6I06_00220), I6I06_03795, I6I06_03885, I6I06_05450, I6I06_06270, I6I06_06980, I6I06_07640, fabG (I6I06_16290), I6I06_18210, I6I06_25465.
4) 3-Hydroxyglutaryl-[acp] methyl ester => Enoylglutaryl-[acp] methyl ester. 3-Hydroxyglutaryl-[acp] methyl ester <=> Enoylglutaryl-[acp] methyl ester + H2O (R10117, EC 4.2.1.59). Catalysed by 3-hydroxyacyl-[acyl-carrier-protein] dehydratase: fabZ (I6I06_02900).
5) Enoylglutaryl-[acp] methyl ester => Glutaryl-[acp] methyl ester. Enoylglutaryl-[acp] methyl ester + NADPH + H+ <=> Glutaryl-[acp] methyl ester + NADP+ (R10118, EC 1.3.1.10). Catalysed by enoyl-[acyl-carrier protein] reductase I: fabI (I6I06_02595), fabI (I6I06_26060).
6) Glutaryl-[acp] methyl ester => 3-Ketopimeloyl-[acp] methyl ester. Glutaryl-[acp] methyl ester + Malonyl-[acyl-carrier protein] <=> 3-Ketopimeloyl-[acp] methyl ester + CO2 + Acyl-carrier protein (R10119, EC 2.3.1.179, 2.3.1.41). Catalysed by 3-oxoacyl-[acyl-carrier-protein] synthase I: I6I06_16280, I6I06_16300; 3-oxoacyl-[acyl-carrier-protein] synthase II: fabF, I6I06_16295.
7) 3-Ketopimeloyl-[acp] methyl ester => 3-Hydroxypimeloyl-[acp] methyl ester. 3-Ketopimeloyl-[acp] methyl ester + NADPH + H+ <=> 3-Hydroxypimeloyl-[acp] methyl ester + NADP+ (R10120, EC 1.1.1.100). Catalysed by 3-oxoacyl-[acyl-carrier protein] reductase: fabG, I6I06_03795, I6I06_03885, I6I06_05450, I6I06_06270, I6I06_06980, I6I06_07640, I6I06_18210, I6I06_25465.
8) 3-Hydroxypimeloyl-[acp] methyl ester => Enoylpimeloyl-[acp] methyl ester. 3-Hydroxypimeloyl-[acp] methyl ester <=> Enoylpimeloyl-[acp] methyl ester + H2O (R10121, EC 4.2.1.59). Catalysed by 3-hydroxyacyl-[acyl-carrier-protein] dehydratase: fabZ.
9) Enoylpimeloyl-[acp] methyl ester => Pimeloyl-[acyl-carrier protein] methyl ester. Enoylpimeloyl-[acp] methyl ester + NADPH + H+ <=> Pimeloyl-[acyl-carrier protein] methyl ester + NADP+ (R10122, EC 1.3.1.10). Catalysed by enoyl-[acyl-carrier protein] reductase I: fabI.
10) Pimeloyl-[acyl-carrier protein] methyl ester => Pimeloyl-[acyl-carrier protein]. Reaction R09725. No gene is listed for this step.

Riboflavin biosynthesis, plants and bacteria, GTP => riboflavin/FMN/FAD (module M00125, partly present):
1) GTP => 2,5-Diamino-6-(5-phospho-D-ribosylamino)pyrimidin-4(3H)-one. GTP + 4 H2O <=> Formate + 2,5-Diamino-6-(5-phospho-D-ribosylamino)pyrimidin-4(3H)-one + 2 Orthophosphate (R00425, EC 3.5.4.25). Catalysed by GTP cyclohydrolase II: ribA (I6I06_21675); 3,4-dihydroxy 2-butanone 4-phosphate synthase / GTP cyclohydrolase II: I6I06_15960.
2) 2,5-Diamino-6-(5-phospho-D-ribosylamino)pyrimidin-4(3H)-one => 5-Amino-6-(5'-phosphoribosylamino)uracil. 2,5-Diamino-6-(5-phospho-D-ribosylamino)pyrimidin-4(3H)-one + H2O <=> 5-Amino-6-(5'-phosphoribosylamino)uracil + Ammonia (R03459, EC 3.5.4.26). Catalysed by diaminohydroxyphosphoribosylaminopyrimidine deaminase / 5-amino-6-(5-phosphoribosylamino)uracil reductase: ribD (I6I06_15970).
3) 5-Amino-6-(5'-phosphoribosylamino)uracil => 5-Amino-6-(5'-phospho-D-ribitylamino)uracil. 5-Amino-6-(5'-phospho-D-ribitylamino)uracil + NADP+ <=> 5-Amino-6-(5'-phosphoribosylamino)uracil + NADPH + H+ (R03458, EC 1.1.1.193). Catalysed by diaminohydroxyphosphoribosylaminopyrimidine deaminase / 5-amino-6-(5-phosphoribosylamino)uracil reductase: ribD.
4) 5-Amino-6-(5'-phospho-D-ribitylamino)uracil => 5-Amino-6-(1-D-ribitylamino)uracil. Reaction R07280. No gene is listed for this step.
5) New starting compound: D-Ribulose 5-phosphate => L-3,4-Dihydroxybutan-2-one 4-phosphate. D-Ribulose 5-phosphate <=> L-3,4-Dihydroxybutan-2-one 4-phosphate + Formate (R07281, EC 4.1.99.12). Catalysed by 3,4-dihydroxy 2-butanone 4-phosphate synthase: ribB (I6I06_14775); 3,4-dihydroxy 2-butanone 4-phosphate synthase / GTP cyclohydrolase II: I6I06_15960.
6) 5-Amino-6-(1-D-ribitylamino)uracil + L-3,4-Dihydroxybutan-2-one 4-phosphate => 6,7-Dimethyl-8-(D-ribityl)lumazine. 5-Amino-6-(1-D-ribitylamino)uracil + L-3,4-Dihydroxybutan-2-one 4-phosphate <=> 6,7-Dimethyl-8-(D-ribityl)lumazine + 2 H2O + Orthophosphate (R04457, EC 2.5.1.78). Catalysed by 6,7-dimethyl-8-ribityllumazine synthase: I6I06_15955.
7) 6,7-Dimethyl-8-(D-ribityl)lumazine => Riboflavin. 2 6,7-Dimethyl-8-(D-ribityl)lumazine <=> Riboflavin + 5-Amino-6-(1-D-ribitylamino)uracil (R00066, EC 2.5.1.9). Catalysed by riboflavin synthase: I6I06_15965.
8) Riboflavin => FMN. ATP + Riboflavin <=> ADP + FMN (R00549, EC 2.7.1.26). Catalysed by riboflavin kinase / FMN adenylyltransferase: I6I06_15610.
9) FMN => FAD. ATP + FMN <=> Diphosphate + FAD (R00161, EC 2.7.7.2). Catalysed by riboflavin kinase / FMN adenylyltransferase: I6I06_15610.

NAD biosynthesis, tryptophan => quinolinate => NAD (module M00912, partly present):
1) L-Tryptophan => L-Formylkynurenine. L-Tryptophan + Oxygen <=> L-Formylkynurenine (R00678, EC 1.13.11.11). Catalysed by tryptophan 2,3-dioxygenase: kynA (I6I06_15260).
2) L-Formylkynurenine => L-Kynurenine. L-Formylkynurenine + H2O <=> Formate + L-Kynurenine (R01959, EC 3.5.1.9). Catalysed by arylformamidase: kynB (I6I06_15270).
3) L-Kynurenine => 3-Hydroxy-L-kynurenine. Reaction R01960. No gene is listed for this step.
4) 3-Hydroxy-L-kynurenine => 3-Hydroxyanthranilate. 3-Hydroxy-L-kynurenine + H2O <=> 3-Hydroxyanthranilate + L-Alanine (R02668, EC 3.7.1.3). Catalysed by kynureninase: kynU (I6I06_15265), I6I06_27380.
5) 3-Hydroxyanthranilate => 2-Amino-3-carboxymuconate semialdehyde. Reaction R02665. No gene is listed for this step.
6) 2-Amino-3-carboxymuconate semialdehyde => Quinolinate. Quinolinate + H2O <=> 2-Amino-3-carboxymuconate semialdehyde (R04293). Non-enzymatic.
7) Quinolinate => Nicotinate D-ribonucleotide. Reaction R03348 (I6I06_15640), as in step 3 of module M00115.
8) Nicotinate D-ribonucleotide => Deamino-NAD+. Reaction R03005 (I6I06_07005), as in step 4 of module M00115.
9) Deamino-NAD+ => NAD+. Reaction R00189 (nadE), as in step 5 of module M00115. Alternatively: Reaction R00257 (I6I06_07610), as in step 5 of module M00115.

De novo pyrimidine biosynthesis, glutamine (+ PRPP) => UMP (module M00051, partly present):
1) L-Glutamine => Carbamoyl phosphate. 2 ATP + L-Glutamine + HCO3- + H2O <=> 2 ADP + Orthophosphate + L-Glutamate + Carbamoyl phosphate (R00575, EC 6.3.5.5). Catalysed by carbamoyl-phosphate synthase large subunit: carB (I6I06_00455); carbamoyl-phosphate synthase small subunit: carA (I6I06_00450).
2) Carbamoyl phosphate => N-Carbamoyl-L-aspartate. Carbamoyl phosphate + L-Aspartate <=> Orthophosphate + N-Carbamoyl-L-aspartate (R01397, EC 2.1.3.2). Catalysed by aspartate carbamoyltransferase catalytic subunit: I6I06_08550, I6I06_19705.
3) N-Carbamoyl-L-aspartate => (S)-Dihydroorotate. (S)-Dihydroorotate + H2O <=> N-Carbamoyl-L-aspartate (R01993, EC 3.5.2.3). Catalysed by dihydroorotase: I6I06_08545, pyrC (I6I06_14615).
4) (S)-Dihydroorotate => Orotate. (S)-Dihydroorotate + Quinone <=> Orotate + Hydroquinone (R01868, EC 1.3.5.2). Catalysed by dihydroorotate dehydrogenase: I6I06_05305.
5) Orotate + 5-Phospho-alpha-D-ribose 1-diphosphate => Orotidine 5'-phosphate. Orotidine 5'-phosphate + Diphosphate <=> Orotate + 5-Phospho-alpha-D-ribose 1-diphosphate (R01870, EC 2.4.2.10). Catalysed by orotate phosphoribosyltransferase: I6I06_12985.
6) Orotidine 5'-phosphate => UMP. Orotidine 5'-phosphate <=> UMP + CO2 (R00965, EC 4.1.1.23). Catalysed by orotidine-5'-phosphate decarboxylase: pyrF (I6I06_14415).

Thiamine biosynthesis, prokaryotes, AIR (+ DXP/glycine) => TMP/TPP (module M00895, partly present):
1) Sulfur-carrier protein => Adenylyl-[sulfur-carrier protein]. Reaction R07459. No gene is listed for this step.
2) Adenylyl-[sulfur-carrier protein] => Thiocarboxy-[sulfur-carrier protein]. Reaction R07461. No gene is listed for this step.
3) New starting compound: Glycine => Iminoglycine. Glycine + Oxygen <=> Iminoglycine + Hydrogen peroxide (R07463, EC 1.4.3.19). Catalysed by glycine oxidase: I6I06_13535.
4) 1-Deoxy-D-xylulose 5-phosphate + Iminoglycine + Thiocarboxy-[sulfur-carrier protein] => 2-[(2R,5Z)-2-Carboxy-4-methylthiazol-5(2H)-ylidene]ethyl phosphate. 1-Deoxy-D-xylulose 5-phosphate + Iminoglycine + Thiocarboxy-[sulfur-carrier protein] <=> 2-[(2R,5Z)-2-Carboxy-4-methylthiazol-5(2H)-ylidene]ethyl phosphate + Sulfur-carrier protein + 2 H2O (R10247, EC 2.8.1.10). Catalysed by thiazole synthase: I6I06_13545.
5) 2-[(2R,5Z)-2-Carboxy-4-methylthiazol-5(2H)-ylidene]ethyl phosphate => 2-(2-Carboxy-4-methylthiazol-5-yl)ethyl phosphate. Reaction R09977. No gene is listed for this step.
6) New starting compound: Aminoimidazole ribotide => 4-Amino-2-methyl-5-(phosphooxymethyl)pyrimidine. Aminoimidazole ribotide + S-Adenosyl-L-methionine <=> 4-Amino-2-methyl-5-(phosphooxymethyl)pyrimidine + 5'-Deoxyadenosine + L-Methionine + Formate + CO (R03472, EC 4.1.99.17). Catalysed by phosphomethylpyrimidine synthase: thiC (I6I06_01210).
7) 4-Amino-2-methyl-5-(phosphooxymethyl)pyrimidine => 4-Amino-5-hydroxymethyl-2-methylpyrimidine diphosphate. ATP + 4-Amino-2-methyl-5-(phosphooxymethyl)pyrimidine <=> ADP + 4-Amino-5-hydroxymethyl-2-methylpyrimidine diphosphate (R04509, EC 2.7.4.7). Catalysed by hydroxymethylpyrimidine/phosphomethylpyrimidine kinase: thiD (I6I06_02735), I6I06_08580.
8) 4-Amino-5-hydroxymethyl-2-methylpyrimidine diphosphate + 2-(2-Carboxy-4-methylthiazol-5-yl)ethyl phosphate => Thiamin monophosphate. 4-Amino-5-hydroxymethyl-2-methylpyrimidine diphosphate + 2-(2-Carboxy-4-methylthiazol-5-yl)ethyl phosphate <=> Thiamin monophosphate + Diphosphate + CO2 (R10712, EC 2.5.1.3). Catalysed by thiamine-phosphate pyrophosphorylase: thiE (I6I06_13550).
9) Thiamin monophosphate => Thiamin diphosphate. ATP + Thiamin monophosphate <=> ADP + Thiamin diphosphate (R00617, EC 2.7.4.16). Catalysed by thiamine-monophosphate kinase: thiL (I6I06_14435).

Pyridoxal phosphate biosynthesis, erythrose-4P => pyridoxal-P (module M00124, partly present):
1) D-Erythrose 4-phosphate <=> 4-Phospho-D-erythronate. Reaction R01825. No gene is listed for this step.
2) 4-Phospho-D-erythronate <=> 2-Oxo-3-hydroxy-4-phosphobutanoate. Reaction R04210. No gene is listed for this step.
3) 2-Oxo-3-hydroxy-4-phosphobutanoate <=> O-Phospho-4-hydroxy-L-threonine. O-Phospho-4-hydroxy-L-threonine + 2-Oxoglutarate <=> 2-Oxo-3-hydroxy-4-phosphobutanoate + L-Glutamate (R05085, EC 2.6.1.52). Catalysed by phosphoserine aminotransferase: serC (I6I06_16595).
4) O-Phospho-4-hydroxy-L-threonine => 2-Amino-3-oxo-4-phosphonooxybutyrate. O-Phospho-4-hydroxy-L-threonine + NAD+ <=> 2-Amino-3-oxo-4-phosphonooxybutyrate + NADH + H+ (R05681, EC 1.1.1.262). Catalysed by 4-hydroxythreonine-4-phosphate dehydrogenase: pdxA (I6I06_09370), I6I06_18820.
5) 2-Amino-3-oxo-4-phosphonooxybutyrate => 3-Amino-2-oxopropyl phosphate. 2-Amino-3-oxo-4-phosphonooxybutyrate <=> 3-Amino-2-oxopropyl phosphate + CO2 (R07406, EC 1.1.1.262). Catalysed by 4-hydroxythreonine-4-phosphate dehydrogenase: pdxA, I6I06_18820.
6) 3-Amino-2-oxopropyl phosphate => Pyridoxine phosphate. 3-Amino-2-oxopropyl phosphate + 1-Deoxy-D-xylulose 5-phosphate <=> Pyridoxine phosphate + Orthophosphate + 2 H2O (R05838, EC 2.6.99.2). Catalysed by pyridoxine 5-phosphate synthase: pdxJ (I6I06_00290).
7) Pyridoxine phosphate => Pyridoxal phosphate. Pyridoxine phosphate + Oxygen <=> Hydrogen peroxide + Pyridoxal phosphate (R00278, EC 1.4.3.5). Catalysed by pyridoxamine 5'-phosphate oxidase: pdxH (I6I06_15300).

C1-unit interconversion, prokaryotes (module M00140, partly present):
1) Tetrahydrofolate => 5,10-Methylenetetrahydrofolate. 5,10-Methylenetetrahydrofolate + Glycine + H2O <=> Tetrahydrofolate + L-Serine (R00945, EC 2.1.2.1). Catalysed by glycine hydroxymethyltransferase: I6I06_08920, I6I06_22235.
2) 5,10-Methylenetetrahydrofolate <=> 5,10-Methenyltetrahydrofolate. 5,10-Methylenetetrahydrofolate + NADP+ <=> 5,10-Methenyltetrahydrofolate + NADPH (R01220, EC 1.5.1.5). Catalysed by methylenetetrahydrofolate dehydrogenase (NADP+) / methenyltetrahydrofolate cyclohydrolase: folD (I6I06_01540).
3) 5,10-Methenyltetrahydrofolate <=> 10-Formyltetrahydrofolate. 5,10-Methenyltetrahydrofolate + H2O <=> 10-Formyltetrahydrofolate + H+ (R01655, EC 3.5.4.9). Catalysed by methylenetetrahydrofolate dehydrogenase (NADP+) / methenyltetrahydrofolate cyclohydrolase: folD.
4) 10-Formyltetrahydrofolate => Tetrahydrofolate. Reaction R00943. No gene is listed for this step.

Further reactions:
* Demethylmenaquinol => Menaquinol. Demethylmenaquinol + S-Adenosyl-L-methionine <=> Menaquinol + S-Adenosyl-L-homocysteine (R09736, EC 2.1.1.163). Catalysed by demethylmenaquinone methyltransferase / 2-methoxy-6-polyprenyl-1,4-benzoquinol methylase: ubiE.
* Coproporphyrin III => Fe-coproporphyrin III. Fe-coproporphyrin III + 2 H+ <=> Coproporphyrin III + Fe2+ (R11329, EC 4.99.1.9). Catalysed by protoporphyrin/coproporphyrin ferrochelatase: I6I06_09070.
* D-Glucose 1-phosphate => UDP-glucose. UTP + D-Glucose 1-phosphate <=> Diphosphate + UDP-glucose (R00289, EC 2.7.7.9). Catalysed by UTP--glucose-1-phosphate uridylyltransferase: galU (I6I06_00780), galU (I6I06_04135), galU (I6I06_20420).
* UDP-glucose => UDP-glucuronate. UDP-glucose + H2O + 2 NAD+ <=> UDP-glucuronate + 2 NADH + 2 H+ (R00286, EC 1.1.1.22). Catalysed by UDPglucose 6-dehydrogenase: I6I06_04235, I6I06_16645.
* L-Gulonate => L-Gulono-1,4-lactone. L-Gulono-1,4-lactone + H2O <=> L-Gulonate (R02933, EC 3.1.1.17). Catalysed by gluconolactonase: I6I06_26320.
* [5-(Aminomethyl)furan-3-yl]methyl diphosphate + gamma-Glutamyltyramine => (4-{4-[2-(gamma-L-Glutamylamino)ethyl]phenoxymethyl}furan-2-yl)methanamine. [5-(Aminomethyl)furan-3-yl]methyl diphosphate + gamma-Glutamyltyramine <=> (4-{4-[2-(gamma-L-Glutamylamino)ethyl]phenoxymethyl}furan-2-yl)methanamine + Diphosphate (R11040, EC 2.5.1.131). Catalysed by (4-(4-[2-(gamma-L-glutamylamino)ethyl]phenoxymethyl)furan-2-yl)methanamine synthase: I6I06_22570.
* 3-Aminopropanal => beta-Alanine. 3-Aminopropanal + NAD+ + H2O <=> beta-Alanine + NADH + H+ (R00904, EC 1.2.1.3). Catalysed by aldehyde dehydrogenase (NAD+): I6I06_07635, I6I06_18545, I6I06_19210.
* 8-Amino-7-(carboxyamino)nonanoate => Dethiobiotin. 8-Amino-7-(carboxyamino)nonanoate + ATP <=> Dethiobiotin + ADP + Orthophosphate (R12934, EC 6.3.3.3). Catalysed by dethiobiotin synthetase: bioD.
* Chorismate => 4-Amino-4-deoxychorismate. Chorismate + L-Glutamine <=> 4-Amino-4-deoxychorismate + L-Glutamate (R01716, EC 2.6.1.85). Catalysed by para-aminobenzoate synthetase / 4-amino-4-deoxychorismate lyase: I6I06_09040.
* 4-Amino-4-deoxychorismate => 4-Aminobenzoate. 4-Amino-4-deoxychorismate <=> 4-Aminobenzoate + Pyruvate (R05553, EC 4.1.3.38). Catalysed by para-aminobenzoate synthetase / 4-amino-4-deoxychorismate lyase: I6I06_09040.
* Phylloquinone => Phylloquinol. Phylloquinone + NADH + H+ <=> Phylloquinol + NAD+ (R03816, EC 1.6.5.2). Catalysed by NAD(P)H dehydrogenase (quinone): I6I06_19695; NAD(P)H dehydrogenase (quinone): wrbA (I6I06_00865), I6I06_12970; NAD(P)H dehydrogenase (quinone): I6I06_24065.
* Heme => Heme O. Heme + H2O + trans,trans-Farnesyl diphosphate <=> Heme O + Diphosphate (R07411, EC 2.5.1.141). Catalysed by heme o synthase: I6I06_09950.
* Heme O => Heme A. Heme O + H2O + 2 Acceptor <=> Heme A + 2 Reduced acceptor (R07412, EC 1.17.99.9). Catalysed by heme a synthase: I6I06_09955.
* GTP => 7,8-Dihydroneopterin 3'-triphosphate. GTP + H2O <=> 7,8-Dihydroneopterin 3'-triphosphate + Formate (R00424, EC 3.5.4.16). Catalysed by GTP cyclohydrolase IA: folE; GTP cyclohydrolase IB: I6I06_17585.
* 7,8-Dihydroneopterin 3'-triphosphate => 6-Pyruvoyltetrahydropterin. 7,8-Dihydroneopterin 3'-triphosphate <=> 6-Pyruvoyltetrahydropterin + Triphosphate (R04286, EC 4.2.3.12). Catalysed by 6-pyruvoyltetrahydropterin/6-carboxytetrahydropterin synthase: queD (I6I06_11095).
* 4-Methyl-5-(2-phosphooxyethyl)thiazole + 4-Amino-5-hydroxymethyl-2-methylpyrimidine diphosphate => Thiamin monophosphate. 4-Amino-5-hydroxymethyl-2-methylpyrimidine diphosphate + 4-Methyl-5-(2-phosphooxyethyl)thiazole <=> Diphosphate + Thiamin monophosphate (R03223, EC 2.5.1.3). Catalysed by thiamine-phosphate pyrophosphorylase: thiE.
* Menaquinone => Menaquinol. Menaquinone + H+ + NADH <=> Menaquinol + NAD+ (R02964, EC 1.6.5.2). Catalysed by NAD(P)H dehydrogenase (quinone): I6I06_19695; NAD(P)H dehydrogenase (quinone): wrbA, I6I06_12970; NAD(P)H dehydrogenase (quinone): I6I06_24065.
* NAD+ => NADP+. ATP + NAD+ <=> ADP + NADP+ (R00104, EC 2.7.1.23). Catalysed by NAD+ kinase: I6I06_09080.
* Dihydrofolate <=> Folate. Dihydrofolate + NAD+ <=> Folate + NADH + H+ (R02235, EC 1.5.1.3). Catalysed by dihydrofolate reductase: I6I06_16810.
* Folate => Tetrahydrofolate. Tetrahydrofolate + 2 NAD+ <=> Folate + 2 NADH + 2 H+ (R00937, EC 1.5.1.3). Catalysed by dihydrofolate reductase: I6I06_16810.
* Tetrahydrofolate <=> THF-L-glutamate. ATP + Tetrahydrofolate + L-Glutamate <=> ADP + Orthophosphate + THF-L-glutamate (R00942, EC 6.3.2.17). Catalysed by dihydrofolate synthase / folylpolyglutamate synthase: folC.
* Folate => Tetrahydrofolate. Tetrahydrofolate + 2 NADP+ <=> Folate + 2 NADPH + 2 H+ (R00940, EC 1.5.1.3). Catalysed by dihydrofolate reductase: I6I06_16810.
* Dihydrofolate <=> Folate. Dihydrofolate + NADP+ <=> Folate + NADPH + H+ (R02236, EC 1.5.1.3). Catalysed by dihydrofolate reductase: I6I06_16810.
* 4-Amino-5-hydroxymethyl-2-methylpyrimidine => 4-Amino-2-methyl-5-(phosphooxymethyl)pyrimidine. ATP + 4-Amino-5-hydroxymethyl-2-methylpyrimidine <=> ADP + 4-Amino-2-methyl-5-(phosphooxymethyl)pyrimidine (R03471, EC 2.7.1.49). Catalysed by hydroxymethylpyrimidine/phosphomethylpyrimidine kinase: thiD, I6I06_08580.
* Enzyme N6-(dihydrolipoyl)lysine <=> Enzyme N6-(lipoyl)lysine. Enzyme N6-(dihydrolipoyl)lysine + NAD+ <=> Enzyme N6-(lipoyl)lysine + NADH + H+ (R07618, EC 1.8.1.4). Catalysed by dihydrolipoyl dehydrogenase: lpdA (I6I06_01575), lpdA (I6I06_05605).
* Pyridoxal <=> Pyridoxal phosphate. ATP + Pyridoxal <=> ADP + Pyridoxal phosphate (R00174, EC 2.7.1.35). Catalysed by pyridoxine kinase: pdxY (I6I06_06015).
* L-Methionine => S-Adenosyl-L-methionine. Orthophosphate + Diphosphate + S-Adenosyl-L-methionine <=> ATP + L-Methionine + H2O (R00177, EC 2.5.1.6). Catalysed by S-adenosylmethionine synthetase: I6I06_10930.
* Nicotinate => Nicotinate D-ribonucleotide. Nicotinate D-ribonucleotide + Diphosphate + ADP + Orthophosphate <=> Nicotinate + 5-Phospho-alpha-D-ribose 1-diphosphate + ATP + H2O + H+ (R01724, EC 6.3.4.21). Catalysed by nicotinate phosphoribosyltransferase: pncB (I6I06_00110).
* Cob(I)alamin => Cobamide coenzyme. ATP + Cob(I)alamin <=> Triphosphate + Cobamide coenzyme (R01492, EC 2.5.1.17). Catalysed by cob(I)alamin adenosyltransferase: I6I06_09125; cob(I)alamin adenosyltransferase: cobO.
* Pyridoxine <=> Pyridoxine phosphate. ATP + Pyridoxine <=> ADP + Pyridoxine phosphate (R01909, EC 2.7.1.35). Catalysed by pyridoxine kinase: pdxY.
* 3-(4-Hydroxyphenyl)pyruvate => Homogentisate. 3-(4-Hydroxyphenyl)pyruvate + Oxygen <=> Homogentisate + CO2 (R02521, EC 1.13.11.27). Catalysed by 4-hydroxyphenylpyruvate dioxygenase: hppD (I6I06_13010), I6I06_17695.
* L-Cysteine => [Enzyme]-S-sulfanylcysteine. [Enzyme]-cysteine + L-Cysteine <=> [Enzyme]-S-sulfanylcysteine + L-Alanine (R07460, EC 2.8.1.7). Catalysed by cysteine desulfurase: I6I06_01625.
* Reduced FMN => Dimethylbenzimidazole. Reduced FMN + Oxygen <=> Dimethylbenzimidazole + D-Erythrose 4-phosphate + H2O (R09083, EC 1.13.11.79). Catalysed by 5,6-dimethylbenzimidazole synthase: bluB (I6I06_21750).
* Octanoic acid => [Lipoyl-carrier protein E2]-N6-octanoyl-L-lysine. ATP + Octanoic acid + Lipoyl-carrier protein E2 <=> [Lipoyl-carrier protein E2]-N6-octanoyl-L-lysine + AMP + Diphosphate (R12429, EC 6.3.1.20). Catalysed by lipoate---protein ligase: I6I06_17950.
* 7,8-Dihydrobiopterin => Tetrahydrobiopterin. Tetrahydrobiopterin + NADP+ <=> 7,8-Dihydrobiopterin + NADPH + H+ (R11765, EC 1.5.1.3). Catalysed by dihydrofolate reductase: I6I06_16810.
* THF-polyglutamate <=> THF-polyglutamate. ATP + THF-polyglutamate(n) + L-Glutamate <=> ADP + Orthophosphate + THF-polyglutamate(n+1) (R04241, EC 6.3.2.17). Catalysed by dihydrofolate synthase / folylpolyglutamate synthase: folC.

Modules complete in this genome:
* Tetrahydrofolate biosynthesis, GTP => THF (M00126)
* Adenine ribonucleotide biosynthesis, IMP => ADP,ATP (M00049)
* Pyrimidine ribonucleotide biosynthesis, UMP => UDP/UTP,CDP/CTP (M00052)
* NAD biosynthesis, aspartate => quinolinate => NAD (M00115)
* Ubiquinone biosynthesis, prokaryotes, chorismate (+ polyprenyl-PP) => ubiquinol (M00117)
* Glutathione biosynthesis, glutamate => glutathione (M00118)
* Pantothenate biosynthesis, valine/L-aspartate => pantothenate (M00119)
* Coenzyme A biosynthesis, pantothenate => CoA (M00120)
* Heme biosynthesis, plants and bacteria, glutamate => heme (M00121)
* Cobalamin biosynthesis, cobyrinate a,c-diamide => cobalamin (M00122)
* Biotin biosynthesis, pimeloyl-ACP/CoA => biotin (M00123)
* Lipoic acid biosynthesis, plants and bacteria, octanoyl-ACP => dihydrolipoyl-E2/H (M00881)
* Molybdenum cofactor biosynthesis, GTP => molybdenum cofactor (M00880)
